Fatty Acid Degradation in Geobacillus thermodenitrificans NG80-2
Subsystem of KBase model GCF_000015745.1, a genome-scale metabolic model of Geobacillus thermodenitrificans NG80-2. It holds 6 reactions and 19 genes.
The model file names no subsystems; reactions are grouped by the subsystem or pathway that their identifiers have in BiGG, VMH, KEGG or MetaCyc, so a group may be only a fragment of its pathway.

1. (S)-3-Hydroxybutanoyl-CoA:NAD+ oxidoreductase, EC 1.1.1.211, 1.1.1.35
   NAD + (S)-3-Hydroxybutyryl-CoA ⇌ NADH + H+ + Acetoacetyl-CoA  (cytosol)
   Genes: GTNG_RS09990 and GTNG_RS06275 and GTNG_RS15270

2. Acetyl-CoA:acetyl-CoA C-acetyltransferase, EC 2.3.1.9
   2 Acetyl-CoA ⇌ CoA + Acetoacetyl-CoA  (cytosol)
   Genes: (GTNG_RS07915 and GTNG_RS15265 and GTNG_RS06280 and GTNG_RS09985) or (GTNG_RS07915 and GTNG_RS09985 and GTNG_RS06280 and GTNG_RS15265)

3. acyl-CoA dehydrogenase (octanoyl-CoA)
   NADH + H+ + (2E)-Octenoyl-CoA → NAD + Octanoyl-CoA  (cytosol)
   Genes: GTNG_RS01065 and GTNG_RS08565 and GTNG_RS06260

4. acyl-CoA dehydrogenase (tetradecanoyl-CoA)
   NADH + H+ + (2E)-Tetradecenoyl-CoA → NAD + Myristoyl-CoA  (cytosol)
   Genes: GTNG_RS01065 and GTNG_RS08565 and GTNG_RS06260

5. (S)-3-Hydroxybutanoyl-CoA hydro-lyase, EC 4.2.1.-, 4.2.1.17, 4.2.1.55
   (S)-3-Hydroxybutyryl-CoA ⇌ H2O + Crotonyl-CoA  (cytosol)
   Genes: GTNG_RS13460 and GTNG_RS10005 and GTNG_RS10000 and GTNG_RS09530 and GTNG_RS09890 and GTNG_RS05270 and GTNG_RS08025 and GTNG_RS09855

6. Butanoyl-CoA:oxygen 2-oxidoreductase, EC 1.3.3.6, 1.3.8.1, 1.3.99.-
   Crotonyl-CoA + FADH2 → FAD + H+ + Butyryl-CoA  (cytosol)
   Genes: GTNG_RS07605

Genes: GTNG_RS09990, GTNG_RS06275, GTNG_RS15270, GTNG_RS07915, GTNG_RS15265, GTNG_RS06280, GTNG_RS09985, GTNG_RS01065, GTNG_RS08565, GTNG_RS06260, GTNG_RS07605, GTNG_RS13460, GTNG_RS10005, GTNG_RS10000, GTNG_RS09530, GTNG_RS09890, GTNG_RS05270, GTNG_RS08025, GTNG_RS09855